Folate biosynthesis in Pseudothermotoga thermarum DSM 5069
Subsystem of KBase model GCF_000217815.1, a genome-scale metabolic model of Pseudothermotoga thermarum DSM 5069. It holds 15 reactions and 7 genes.
The model file names no subsystems; reactions are grouped by the subsystem or pathway that their identifiers have in BiGG, VMH, KEGG or MetaCyc, so a group may be only a fragment of its pathway.

reaction | equation | compartment | EC | gene rule | PMID
5,6,7,8-tetrahydrobiopterin:NAD+ oxidoreductase | NADH + H+ + Dihydrobiopterin <-> NAD + Tetrahydrobiopterin | cytosol | 1.5.1.34, 1.6.99.7 | THETH_RS09390 | -
5,6,7,8-tetrahydrobiopterin:NADP+ oxidoreductase | NADPH + H+ + Dihydrobiopterin <-> NADP + Tetrahydrobiopterin | cytosol | 1.5.1.34 | THETH_RS09390 | -
chorismate:L-glutamine aminotransferase | L-Glutamine + Chorismate <-> L-Glutamate + ADC | cytosol | 2.6.1.85 | THETH_RS02430 | -
7,8-dihydropteroate:L-glutamate ligase (ADP-forming) | ATP + L-Glutamate + Dihydropteroate -> ADP + Phosphate + H+ + Dihydrofolate | cytosol | 6.3.2.12, 6.3.2.17 | THETH_RS09940 | -
Tetrahydrofolate:L-glutamate gamma-ligase (ADP-forming) | ATP + L-Glutamate + Tetrahydrofolate -> ADP + Phosphate + H+ + THF-L-glutamate | cytosol | 6.3.2.17 | THETH_RS09940 | -
4-amino-4-deoxychorismate pyruvate-lyase | ADC -> Pyruvate + H+ + ABEE | cytosol | 4.1.3.38 | - | -
2-amino-4-hydroxy-6-hydroxymethyl-7,8-dihydropteridine-diphosphate:4-aminobenzoate 2-amino-4-hydroxydihydropteridine-6-methenyltransferase | ABEE + 2-Amino-4-hydroxy-6-hydroxymethyl-7-8-dihydropteridinediphosphate -> PPi + H+ + Dihydropteroate | cytosol | 2.5.1.15 | THETH_RS01275 | -
2-amino-4-hydroxy-6-hydroxymethyl-7,8-dihydropteridine:4-aminobenzoate 2-amino-4-hydroxydihydropteridine-6-methenyltransferase | ABEE + 6-hydroxymethyl dihydropterin <-> H2O + Dihydropteroate | cytosol | 2.5.1.15 | THETH_RS01275 | -
GTP 8,9-hydrolase | H2O + GTP -> Formamidopyrimidine nucleoside triphosphate | cytosol | 3.5.4.16 | THETH_RS00245 | -
formamidopyrimidine nucleoside triphosphate amidohydrolase | H2O + Formamidopyrimidine nucleoside triphosphate <-> Formate + H+ + 2,5-Diaminopyrimidine nucleoside triphosphate | cytosol | 3.5.4.16 | THETH_RS00245 | -
2,5-Diaminopyrimidine nucleoside triphosphate mutase | 2,5-Diaminopyrimidine nucleoside triphosphate <-> 2,5-Diamino-6-(5'-triphosphoryl-3',4'-trihydroxy-2'-oxopentyl)- amino-4-oxopyrimidine | cytosol | 3.5.4.16 | THETH_RS00245 | -
2-Amino-4-hydroxy-6-(erythro-1,2,3-trihydroxypropyl) dihydropteridine triphosphate hydrolase | 2,5-Diamino-6-(5'-triphosphoryl-3',4'-trihydroxy-2'-oxopentyl)- amino-4-oxopyrimidine -> H2O + 7,8-Dihydroneopterin 3'-triphosphate | cytosol | 3.5.4.16 | THETH_RS00245 | -
2-Amino-4-hydroxy-6-(erythro-1,2,3-trihydroxypropyl) dihydropteridine triphosphate phosphohydrolase (alkaline optimum) | 3 H2O + 7,8-Dihydroneopterin 3'-triphosphate -> 3 Phosphate + 3 H+ + Dihydroneopterin | cytosol | 3.1.3.1 | THETH_RS08045 | -
2-amino-4-hydroxy-6-(D-erythro-1,2,3-trihydroxypropyl)-7,8-dihydropteridine glycolaldehyde-lyase | Dihydroneopterin -> Glycolaldehyde + 6-hydroxymethyl dihydropterin | cytosol | 4.1.2.25 | - | -
ATP:2-amino-4-hydroxy-6-hydroxymethyl-7,8-dihydropteridine 6'-pyrophosphotransferase | ATP + 6-hydroxymethyl dihydropterin <-> AMP + H+ + 2-Amino-4-hydroxy-6-hydroxymethyl-7-8-dihydropteridinediphosphate | cytosol | 2.7.6.3 | THETH_RS06820 | -